Propanoate metabolism in Clostridium saudiense (metagenomic species pangenome msp_0362)
Subsystem of Gut microbiome atlas model msp_0362, a genome-scale metabolic model of Clostridium saudiense (metagenomic species pangenome msp_0362). It holds 6 reactions.
The model file names no subsystems; reactions are grouped by the subsystem or pathway that their identifiers have in BiGG, VMH, KEGG or MetaCyc, so a group may be only a fragment of its pathway.

reaction | equation | compartment | EC | gene rule | PMID
rxn00741: 2-Hydroxybutyrate:NAD+ oxidoreductase | NADH + H+ + 2-Oxobutyrate -> NAD + 2-Hydroxybutyrate | cytosol | 1.1.1.27 | - | -
rxn00748: Glycerone-phosphate phospho-lyase | Glycerone-phosphate -> Phosphate + H+ + 2-Oxopropanal | cytosol | 4.2.3.3 | - | -
rxn01710: Propane-1,3-diol:NAD+ 1-oxidoreductase | NADH + H+ + Propanal -> NAD + Optal | cytosol | 1.1.1.202 | - | -
rxn04794: Acetyl-CoA:formate C-acetyltransferase | CoA + 2-Oxobutyrate -> Formate + Propionyl-CoA | cytosol | 2.3.1.54 | - | -
rxn00670: acetyl-CoA:phosphate acetyltransferase | Phosphate + H+ + Propionyl-CoA <-> CoA + Propionyl phosphate | cytosol | 2.3.1.8 | - | -
rxn00985: ATP:acetate phosphotransferase | ADP + Propionyl phosphate -> ATP + H+ + Propionate | cytosol | 2.7.2.1, 2.7.2.15 | - | -